ceramide and sphingolipid recycling and degradation (yeast) in an organism or community that the file does not name
Subsystem of filtered-Reactions.tbl (DriesClose/Validation-PaRMMoSaHN), a genome-scale metabolic model of an organism or community that the file does not name. It holds 58 reactions and 1 gene.

1. 2,5-dioxopentanoate:NADP+ 5-oxidoreductase, EC 1.2.1.3, 1.1.1.70
   H2O + NADP + 2,5-Dioxopentanoate ⇌ 2 H+ + 2-Oxoglutarate + NADPH  (cytosol)
   Genes: EGBHEG_12345

2. Acetaldehyde:NAD+ oxidoreductase, EC 1.2.1.3, 1.1.1.70
   H2O + NAD + Acetaldehyde → 2 H+ + NADH + Acetate  (cytosol)
   Genes: EGBHEG_12345

3. 3-aminopropanal:NAD+ oxidoreductase, EC 1.2.1.3, 1.1.1.70
   2 H+ + NADH + beta-Alanine ⇌ H2O + NAD + 3-Aminopropanal  (cytosol)
   Genes: EGBHEG_12345

4. Butanoate:CoA ligase (AMP-forming), EC 6.2.1.3
   ATP + CoA + Butyrate → PPi + H+ + AMP + Butyryl-CoA  (cytosol)

5. Palmitate:CoA ligase (AMP-forming), EC 6.2.1.3
   ATP + CoA + Palmitate → PPi + H+ + AMP + Palmitoyl-CoA  (cytosol)

6. D-Glyceraldehyde:NAD+ oxidoreductase, EC 1.2.1.3, 1.1.1.70
   H2O + NAD + D-Glyceraldehyde → 2 H+ + NADH + Glycerate  (cytosol)
   Genes: EGBHEG_12345

7. 4-Aminobutyraldehyde:NAD+ oxidoreductase, EC 1.2.1.3, 1.1.1.70
   H2O + NADP + 4-Aminobutanal → 2 H+ + NADPH + GABA  (cytosol)
   Genes: EGBHEG_12345

8. 4-aminobutanal:NAD+ 1-oxidoreductase, EC 1.2.1.3, 1.1.1.70
   H2O + NAD + 4-Aminobutanal → 2 H+ + NADH + GABA  (cytosol)
   Genes: EGBHEG_12345

9. Indole-3-acetaldehyde:NAD+ oxidoreductase, EC 1.2.1.3, 1.1.1.70
   H2O + NAD + Indoleacetaldehyde ⇌ 2 H+ + NADH + Indoleacetate  (cytosol)
   Genes: EGBHEG_12345

10. 2-Propyn-1-al:NAD+ oxidoreductase, EC 1.2.1.3, 1.1.1.70
   H2O + NAD + 2-Propyn-1-al ⇌ 2 H+ + NADH + Propynoate  (cytosol)
   Genes: EGBHEG_12345

11. D-Glucuronolactone:NAD+ oxidoreductase, EC 1.2.1.3, 1.1.1.70
   2 H2O + NAD + Glucurone → 3 H+ + NADH + D-Glucarate  (cytosol)
   Genes: EGBHEG_12345

12. 4-Trimethylammoniobutanal:NAD+ 1-oxidoreductase, EC 1.2.1.3, 1.1.1.70
   H2O + NAD + 4-Trimethylammoniobutanal ⇌ 2 H+ + NADH + gamma-butyrobetaine  (cytosol)
   Genes: EGBHEG_12345

13. 3,4-Dihydroxyphenylacetaldehyde:NAD+ oxidoreductase, EC 1.2.1.3, 1.1.1.70
   H2O + NAD + Protocatechuatealdehyde ⇌ 2 H+ + NADH + Homoprotocatechuate  (cytosol)
   Genes: EGBHEG_12345

14. (S)-Methylmalonate semialdehyde:NAD+ oxidoreductase, EC 1.2.1.3, 1.1.1.70
   H2O + NAD + 3-Oxo-2-methylpropanoate ⇌ 2 H+ + NADH + Methylmalonate  (cytosol)
   Genes: EGBHEG_12345

15. Imidazole acetaldehyde:NAD+ oxidoreductase, EC 1.2.1.3, 1.1.1.70
   H2O + NAD + Imidazole acetaldehyde ⇌ 2 H+ + NADH + 4-Imidazoleacetate  (cytosol)
   Genes: EGBHEG_12345

16. 3alpha,7alpha-Dihydroxy-5beta-cholestan-26-al:NAD+ oxidoreductase, EC 1.2.1.3, 1.1.1.70
   H2O + NAD + 3alpha,7alpha-Dihydroxy-5beta-cholestan-26-al ⇌ 2 H+ + NADH + 3alpha,7alpha-Dihydroxy-5beta-cholestanate  (cytosol)
   Genes: EGBHEG_12345

17. 3,4-Dihydroxymandelaldehyde:NAD+ oxidoreductase, EC 1.2.1.3, 1.1.1.70
   H2O + NAD + 3,4-Dihydroxymandelaldehyde ⇌ 2 H+ + NADH + Dihydroxymandelic acid  (cytosol)
   Genes: EGBHEG_12345

18. 3-Methoxy-4-hydroxyphenylglycolaldehyde:NAD+ oxidoreductase, EC 1.2.1.3, 1.1.1.70
   H2O + NAD + 3-Methoxy-4-hydroxyphenylglycolaldehyde ⇌ 2 H+ + NADH + Vanillylmandelic acid  (cytosol)
   Genes: EGBHEG_12345

19. 5-Hydroxyindoleacetaldehyde:NAD+ oxidoreductase, EC 1.2.1.3, 1.1.1.70
   H2O + NAD + 5-Hydroxyindoleacetaldehyde ⇌ 2 H+ + NADH + 5-Hydroxyindoleacetate  (cytosol)
   Genes: EGBHEG_12345

20. N4-Acetylaminobutanal:NAD+ oxidoreductase, EC 1.2.1.3, 1.1.1.70
   H2O + NAD + N4-Acetylaminobutanal ⇌ 2 H+ + NADH + 4-Acetamidobutanoate  (cytosol)
   Genes: EGBHEG_12345

21. Chloroacetaldehyde:NAD+ oxidoreductase, EC 1.2.1.3, 1.1.1.70
   H2O + NAD + 2-Chloroethanal ⇌ 2 H+ + NADH + Chloroacetic acid  (cytosol)
   Genes: EGBHEG_12345

22. Aldehyde:NAD+ oxidoreductase, EC 1.2.1.3, 1.1.1.70
   H2O + NAD + Perillaldehyde ⇌ 2 H+ + NADH + Perillic acid  (cytosol)
   Genes: EGBHEG_12345

23. FACOAL140(ISO), EC 6.2.1.3
   ATP + CoA + fa1 → PPi + AMP + fa1coa  (cytosol)

24. FACOAL150(anteiso), EC 6.2.1.3
   ATP + CoA + fa4 → PPi + AMP + fa4coa  (cytosol)

25. FACOAL150(ISO), EC 6.2.1.3
   ATP + CoA + fa3 → PPi + AMP + fa3coa  (cytosol)

26. FACOAL160(ISO), EC 6.2.1.3
   ATP + CoA + fa6 → PPi + AMP + fa6coa  (cytosol)

27. FACOAL170(anteiso), EC 6.2.1.3
   ATP + CoA + fa12 → PPi + AMP + fa12coa  (cytosol)

28. FACOAL170(ISO), EC 6.2.1.3
   ATP + CoA + fa11 → PPi + AMP + fa11coa  (cytosol)

29. acyl-coenzyme A ligase, EC 6.2.1.3
   ATP + CoA + Myristic acid → PPi + H+ + AMP + Myristoyl-CoA  (cytosol)

30. fatty-acid-CoA ligase (decanoate transport via vectoral Co-A coupling), EC 6.2.1.3
   ATP [cytosol] + CoA [cytosol] + H+ [extracellular space] + Decanoate [extracellular space] → PPi [cytosol] + 2 H+ [cytosol] + AMP [cytosol] + Decanoyl-CoA [cytosol]

31. fatty-acid-CoA ligase (dodecanoate transport via vectoral Co-A coupling), EC 6.2.1.3
   ATP [cytosol] + CoA [cytosol] + H+ [extracellular space] + ddca [extracellular space] → PPi [cytosol] + 2 H+ [cytosol] + AMP [cytosol] + Lauroyl-CoA [cytosol]

32. fatty-acid-CoA ligase (tetradecanoate transport via vectoral Co-A coupling), EC 6.2.1.3
   ATP [cytosol] + CoA [cytosol] + H+ [extracellular space] + Myristic acid [extracellular space] → PPi [cytosol] + 2 H+ [cytosol] + AMP [cytosol] + Myristoyl-CoA [cytosol]

33. fatty-acid-CoA ligase (tetradecenoate transport via vectoral Co-A coupling), EC 6.2.1.3
   ATP [cytosol] + CoA [cytosol] + H+ [extracellular space] + tetradecenoate [extracellular space] → PPi [cytosol] + H+ [cytosol] + AMP [cytosol] + Tetradecenoyl-CoA [cytosol]

34. fatty-acid-CoA ligase (hexadecanoate transport via vectoral Co-A coupling), EC 6.2.1.3
   ATP [cytosol] + CoA [cytosol] + H+ [extracellular space] + Palmitate [extracellular space] → PPi [cytosol] + 2 H+ [cytosol] + AMP [cytosol] + Palmitoyl-CoA [cytosol]

35. fatty-acid-CoA ligase (hexadecenoate transport via vectoral Co-A coupling), EC 6.2.1.3
   ATP [cytosol] + CoA [cytosol] + H+ [extracellular space] + hexadecenoate [extracellular space] → PPi [cytosol] + H+ [cytosol] + AMP [cytosol] + Hexadecenoyl-CoA [cytosol]

36. fatty-acid-CoA ligase (octadecanoate transport via vectoral Co-A coupling), EC 6.2.1.3
   ATP [cytosol] + CoA [cytosol] + H+ [extracellular space] + ocdca [extracellular space] → PPi [cytosol] + 2 H+ [cytosol] + AMP [cytosol] + strcoa [cytosol]

37. fatty-acid-CoA ligase (octadecenoate transport via vectoral Co-A coupling), EC 6.2.1.3
   ATP [cytosol] + CoA [cytosol] + H+ [extracellular space] + octadecenoate [extracellular space] → PPi [cytosol] + H+ [cytosol] + AMP [cytosol] + Octadecenoyl-CoA [cytosol]

38. fatty-acid-CoA ligase (hexanoate transport via vectoral Co-A coupling), EC 6.2.1.3
   ATP [cytosol] + CoA [cytosol] + H+ [extracellular space] + Hexanoate [extracellular space] → PPi [cytosol] + 2 H+ [cytosol] + AMP [cytosol] + Hexanoyl-CoA [cytosol]

39. fatty-acid-CoA ligase (octanoate transport via vectoral Co-A coupling), EC 6.2.1.3
   ATP [cytosol] + CoA [cytosol] + H+ [extracellular space] + octanoate [extracellular space] → PPi [cytosol] + 2 H+ [cytosol] + AMP [cytosol] + Octanoyl-CoA [cytosol]

40. fatty-acid--CoA ligase (octadecynoate), EC 6.2.1.3
   ATP + CoA + octadecynoate → PPi + AMP + Octadecynoyl-CoA  (cytosol)

41. acyl-coenzyme A ligase, EC 6.2.1.3
   ATP + CoA + ocdca → PPi + H+ + AMP + strcoa  (cytosol)

42. acyl-coenzyme A ligase, EC 6.2.1.3
   ATP + CoA + ddca → PPi + H+ + AMP + Lauroyl-CoA  (cytosol)

43. fatty-acid--CoA ligase (decanoate), peroxisomal, EC 6.2.1.3
   ATP + CoA + Decanoate → PPi + H+ + AMP + Decanoyl-CoA  (cytosol)

44. 1-octanal dehydrogenase (NAD+), EC 1.2.1.3, 1.1.1.70
   H2O + NAD + octanal ⇌ 2 H+ + NADH + octanoate  (cytosol)
   Genes: EGBHEG_12345

45. octanoyl-CoA ligase, EC 6.2.1.3
   ATP + CoA + octanoate → PPi + H+ + AMP + Octanoyl-CoA  (cytosol)

46. fatty aldehyde dehydrogenase, EC 1.2.1.3, 1.1.1.70
   H2O + NAD + 1-Octanal ⇌ 2 H+ + NADH + octanoate  (cytosol)
   Genes: EGBHEG_12345

47. fatty-acid--CoA ligase (Iso-C16:1), EC 6.2.1.3
   ATP + CoA + Fatty acid (Iso-C16:1) ⇌ PPi + H+ + AMP + Iso-C16:1 CoA  (cytosol)

48. fatty-acid--CoA ligase (anteiso-C17:1), EC 6.2.1.3
   ATP + CoA + Fatty acid (Anteiso-C17:1) ⇌ PPi + H+ + AMP + Anteiso-C17:1 CoA  (cytosol)

49. fatty-acid--CoA ligase (Iso-C17:1), EC 6.2.1.3
   ATP + CoA + Fatty acid (Iso-C17:1) ⇌ PPi + H+ + AMP + Iso-C17:1 CoA  (cytosol)

50. fatty-acid--CoA ligase (Iso-C14:0), EC 6.2.1.3
   ATP + CoA + fa1 → PPi + AMP + Iso-C14:0 CoA  (cytosol)

51. fatty-acid--CoA ligase (anteiso-C15:0), EC 6.2.1.3
   ATP + CoA + fa4 → PPi + AMP + Anteiso-C15:0 CoA  (cytosol)

52. fatty-acid--CoA ligase (Iso-C15:0), EC 6.2.1.3
   ATP + CoA + fa3 → PPi + AMP + Iso-C15:0 CoA  (cytosol)

53. fatty-acid--CoA ligase (Iso-C16:0), EC 6.2.1.3
   ATP + CoA + fa6 → PPi + AMP + Iso-C16:0 CoA  (cytosol)

54. fatty-acid--CoA ligase (Iso-C17:0), EC 6.2.1.3
   ATP + CoA + fa11 → PPi + AMP + Iso-C17:0 CoA  (cytosol)

55. acyl coa transferase (c18:1(c9)), EC 6.2.1.3
   ATP + CoA + Oleate → PPi + H+ + AMP + cis-octadec-9-enoyl-coa  (cytosol)

56. aldehyde dehydrogenase, putative / antiquitin, putative, EC 1.2.1.3, 1.1.1.70
   H2O + NADP + Acetaldehyde → 2 H+ + NADPH + Acetate  (cytosol)
   Genes: EGBHEG_12345

57. 3-Butyn-1-al:NAD+ oxidoreductase, EC 1.2.1.3, 1.1.1.70
   H2O + NAD + 3-Butyn-1-al ⇌ 2 H+ + NADH + 3-Butynoate  (cytosol)
   Genes: EGBHEG_12345

58. ALDEHYDE DEHYDROGENASE, EC 1.2.1.3, 1.1.1.70
   H2O + NAD + 2-Oxopropanal → 2 H+ + Pyruvate + NADH  (cytosol)
   Genes: EGBHEG_12345